1- and 2-Methylnaphthalene degradation in Rhodopseudomonas palustris CGA009
Subsystem of Rhodopseudomonas_palustris_CGA009 (jacksoncomes/CGA009_PHA_Modeling), a genome-scale metabolic model of Rhodopseudomonas palustris CGA009. It holds 3 reactions and 1 gene.

1. salicylate,NADHoxygen oxidoreductase (R06915), EC 1.14.13.1
   3-Methylsalicylate + 2 H + NADH + Oxygen → 2,3-Dihydroxytoluene + CO2 + H2O + NAD  (cytosol)
   Genes: RPA3433

2. salicylate,NADHoxygen oxidoreductase (R06936), EC 1.14.13.1
   4-Hydroxymethylsalicylate + 2 H + NADH + Oxygen → 4-Hydroxymethylcatechol + CO2 + H2O + NAD  (cytosol)
   Genes: RPA3433

3. salicylate,NADHoxygen oxidoreductase (R06939), EC 1.14.13.1
   4-Methylsalicylate + 2 H + NADH + Oxygen → 4-Methylcatechol + CO2 + H2O + NAD  (cytosol)
   Genes: RPA3433